One subsystem of Gut microbiome atlas model msp_0520c, a genome-scale metabolic model of Bacteroides gallinarum (metagenomic species pangenome msp_0520c): 19 reactions.
The model file names no subsystems; reactions are grouped by the subsystem or pathway that their identifiers have in BiGG, VMH, KEGG or MetaCyc, so a group may be only a fragment of its pathway.

1. ATP:oxaloacetate carboxy-lyase (transphosphorylating), EC 4.1.1.49
   ATP + Oxaloacetate + H+ -> ADP + CO2 + Phosphoenolpyruvate  (cytosol)

2. ATP:pyruvate O2-phosphotransferase, EC 2.7.1.40
   ADP + Phosphoenolpyruvate -> ATP + Pyruvate  (cytosol)

3. pyruvate:thiamin diphosphate acetaldehydetransferase, EC 1.2.4.1, 2.2.1.6, 4.1.1.1
   Pyruvate + TPP + H+ -> CO2 + 2-Hydroxyethyl-ThPP  (cytosol)

4. pyruvate:ferredoxin 2-oxidoreductase (CoA-acetylating), EC 1.2.7.1
   CoA + Pyruvate + 2 Oxidizedferredoxin -> CO2 + Acetyl-CoA + 2 H+ + 2 Reducedferredoxin  (cytosol)

5. 2-Phospho-D-glycerate hydro-lyase, EC 4.2.1.11
   2-Phospho-D-glycerate <-> H2O + Phosphoenolpyruvate  (cytosol)

6. GTP:oxaloacetate carboxy-lyase (transphosphorylating), EC 4.1.1.32
   Oxaloacetate + GTP + H+ -> CO2 + GDP + Phosphoenolpyruvate  (cytosol)

7. ITP:oxaloacetate carboxy-lyase (transphosphorylating), EC 4.1.1.32
   Oxaloacetate + H+ + ITP -> CO2 + Phosphoenolpyruvate + IDP  (cytosol)

8. Ethanol:NAD+ oxidoreductase, EC 1.1.1.1, 1.1.1.71
   NAD + Ethanol <-> NADH + H+ + Acetaldehyde  (cytosol)

9. Acetaldehyde:NAD+ oxidoreductase, EC 1.2.1.3, 1.2.1.5
   H2O + NAD + Acetaldehyde -> NADH + Acetate + 2 H+  (cytosol)

10. Acetate:CoA ligase (AMP-forming), EC 6.2.1.1
   ATP + CoA + Acetate + H+ -> PPi + AMP + Acetyl-CoA  (cytosol)

11. alpha-D-Glucose 1-phosphate 1,6-phosphomutase, EC 5.4.2.2, 5.4.2.5
   Glucose-1-phosphate <-> D-glucose-6-phosphate  (cytosol)

12. alpha-D-Glucose 6-phosphate ketol-isomerase, EC 5.1.3.15, 5.3.1.9
   D-glucose-6-phosphate <-> beta-D-Glucose 6-phosphate  (cytosol)

13. beta-D-Glucose 6-phosphate ketol-isomerase, EC 5.3.1.9
   beta-D-Glucose 6-phosphate <-> D-fructose-6-phosphate  (cytosol)

14. D-Glyceraldehyde-3-phosphate ketol-isomerase, EC 5.3.1.1
   Glyceraldehyde3-phosphate <-> Glycerone-phosphate  (cytosol)

15. D-Glyceraldehyde-3-phosphate:NAD+ oxidoreductase(phosphorylating), EC 1.2.1.12, 1.2.1.13, 1.2.1.59
   NAD + Phosphate + Glyceraldehyde3-phosphate <-> NADH + 1,3-Bisphospho-D-glycerate  (cytosol)

16. ATP:3-phospho-D-glycerate 1-phosphotransferase, EC 2.7.2.3
   ADP + 1,3-Bisphospho-D-glycerate -> ATP + H+ + 3-Phosphoglycerate  (cytosol)

17. 2-Phospho-D-glycerate 2,3-phosphomutase, EC 5.4.2.1, 5.4.2.4
   2-Phospho-D-glycerate <-> 3-Phosphoglycerate  (cytosol)

18. alpha-D-Glucose 1-epimerase, EC 5.1.3.3
   D-Glucose <-> beta-D-Glucose  (cytosol)

19. ATP:D-glucose 6-phosphotransferase, EC 2.7.1.1, 2.7.1.2
   ATP + beta-D-Glucose -> ADP + beta-D-Glucose 6-phosphate  (cytosol)

Subsystem: Glycolysis / Gluconeogenesis